# Cardiolipin Biosynthesis CL(i-12:0/a-13:0/i-12:0/a-17:0)[rac] (SMP0408306)

Organism: Mus musculus
Category: Metabolite Pathway / Metabolic

## Summary
Cardiolipin (CL) is an important component of the inner mitochondrial membrane where it constitutes about 20% of the total lipid composition. It is essential for the optimal function of numerous enzymes that are involved in mitochondrial energy metabolism (Wikipedia). Cardiolipin biosynthesis occurs mainly in the mitochondria, but there also exists an alternative synthesis route for CDP-diacylglycerol that takes place in the endoplasmic reticulum. This second route may supplement this pathway. All membrane-localized enzymes are coloured dark green in the image. First, dihydroxyacetone phosphate (or glycerone phosphate) from glycolysis is used by the cytosolic enzyme glycerol-3-phosphate dehydrogenase [NAD(+)] to synthesize sn-glycerol 3-phosphate. Second, the mitochondrial outer membrane enzyme glycerol-3-phosphate acyltransferase esterifies an acyl-group to the sn-1 position of sn-glycerol 3-phosphate to form 1-acyl-sn-glycerol 3-phosphate (lysophosphatidic acid or LPA). Third, the enzyme 1-acyl-sn-glycerol-3-phosphate acyltransferase converts LPA into phosphatidic acid (PA or 1,2-diacyl-sn-glycerol 3-phosphate) by esterifying an acyl-group to the sn-2 position of the glycerol backbone. PA is then transferred to the inner mitochondrial membrane to continue cardiolipin synthesis. Fourth, magnesium-dependent phosphatidate cytidylyltransferase catalyzes the conversion of PA into CDP-diacylglycerol. Fifth, CDP-diacylglycerol--glycerol-3-phosphate 3-phosphatidyltransferase synthesizes phosphatidylglycerophosphate (PGP). Sixth, phosphatidylglycerophosphatase and protein-tyrosine phosphatase dephosphorylates PGP to form phosphatidylglycerol (PG). Last, cardiolipin synthase catalyzes the synthesis of cardiolipin by transferring a phosphatidyl group from a second CDP-diacylglycerol to PG. It requires a divalent metal cation cofactor.

## Reactions among these elements
1. Dihydroxyacetone phosphate + NADH => Glycerol 3-phosphate + NAD; catalysed by Glycerol-3-phosphate dehydrogenase [NAD(+)], cytoplasmic (Gpd1)
2. Isododecanoyl-CoA + Glycerol 3-phosphate => Coenzyme A + LysoPA(i-12:0/0:0); catalysed by Glycerol-3-phosphate acyltransferase
3. LysoPA(i-12:0/0:0) + Anteisotridecanoyl-CoA => PA(i-12:0/a-13:0) + Coenzyme A; catalysed by 1-Acyl-sn-glycerol-3-phosphate acyltransferase epsilon
4. Cytidine triphosphate + PA(i-12:0/a-13:0) => Pyrophosphate + CDP-DG(i-12:0/a-13:0); catalysed by Phosphatidate cytidylyltransferase 2
5. CDP-DG(i-12:0/a-13:0) + Glycerol 3-phosphate => PGP(i-12:0/a-13:0) + Cytidine monophosphate; catalysed by CDP-diacylglycerol--glycerol-3-phosphate 3-phosphatidyltransferase, mitochondrial

## Proteins
Glycerol-3-phosphate dehydrogenase [NAD(+)], cytoplasmic (Gpd1, P13707); Glycerol-3-phosphate dehydrogenase [NAD(+)], cytoplasmic (Gpd1, Q5DTS5); 1-Acyl-sn-glycerol-3-phosphate acyltransferase epsilon (Agpat5, Q9D1E8); 1-acyl-sn-glycerol-3-phosphate acyltransferase epsilon (Agpat5, Q8CGN6); Phosphatidate cytidylyltransferase 2 (Cds2, Q99L43); Phosphatidate cytidylyltransferase 2 (Cds2, Q6NSU1); CDP-diacylglycerol--glycerol-3-phosphate 3-phosphatidyltransferase, mitochondrial (Pgs1, Q8BHF7); CDP-diacylglycerol--glycerol-3-phosphate 3-phosphatidyltransferase, mitochondrial (Pgs1, Q8R4R7); Phosphatidylglycerophosphatase and protein-tyrosine phosphatase 1 (Ptpmt1, Q66GT5); Phosphatidylglycerophosphatase and protein-tyrosine phosphatase 1 (Ptpmt1, Q9D622); Glycerol-3-phosphate acyltransferase; Cardiolipin synthase

## Genes in the diagram
Gpam, Crls1

## Metabolites
Anteisotridecanoyl-CoA; CDP-DG(i-12:0/a-13:0); CDP-DG(i-12:0/a-17:0); Coenzyme A; Cytidine monophosphate; Cytidine triphosphate; Dihydroxyacetone phosphate; Glycerol 3-phosphate; Hydrogen Ion; Isododecanoyl-CoA; LysoPA(i-12:0/0:0); NAD; NADH; PA(i-12:0/a-13:0); PG(16:0/16:0); PGP(i-12:0/a-13:0); Phosphate; Pyrophosphate; Water

## References
PMID 3027100, PMID 3755721, PMID 3015943, PMID 1721057, PMID 16682971, PMID 16141072